pyrimidine deoxyribonucleosides degradation in an organism or community that the file does not name
Subsystem of filtered-Reactions.tbl (DriesClose/Validation-PaRMMoSaHN), a genome-scale metabolic model of an organism or community that the file does not name. It holds 12 reactions and 3 genes.

- Phosphate + Thymidine <-> Thymine + deoxyribose-1-phosphate in the cytosol. thymidine:phosphate deoxy-alpha-D-ribosyltransferase (EC 2.4.2.2, 2.4.2.4), encoded by MAHDIM_07850. KEGG R01570; MetaNetX MNXR104887.
- Phosphate + Deoxyguanosine <-> Guanine + deoxyribose-1-phosphate in the cytosol. Deoxyguanosine:orthophosphate ribosyltransferase (EC 2.4.2.2, 2.4.2.4), encoded by MAHDIM_05750 or MAHDIM_07850. KEGG R01969; MetaNetX MNXR103346.
- Phosphate + Deoxyuridine <-> Uracil + deoxyribose-1-phosphate in the cytosol. deoxyuridine:orthophosphate 2-deoxy-D-ribosyltransferase (EC 2.4.2.2, 2.4.2.4), encoded by MAHDIM_05750 or MAHDIM_07850. KEGG R02484; MetaNetX MNXR97818.
- Phosphate + Uridine <-> Uracil + Ribose 1-phosphate in the cytosol. Uridine:phosphate alpha-D-ribosyltransferase (EC 2.4.2.2, 2.4.2.3), encoded by MAHDIM_07850. KEGG R01876; MetaNetX MNXR103377.
- Phosphate + Cytidine <-> Ribose 1-phosphate + Cytosine in the cytosol. Cytidine:orthophosphate alpha-D-ribosyltransferase (EC 2.4.2.3, 2.4.2.2), encoded by MAHDIM_07850. KEGG R02296; MetaNetX MNXR103376.
- Phosphate + Deoxyinosine <-> HYXN + deoxyribose-1-phosphate in the cytosol. Deoxyinosine:orthophosphate ribosyltransferase (EC 2.4.2.2, 2.4.2.4), encoded by MAHDIM_05750 or MAHDIM_07850. KEGG R02748; MetaNetX MNXR103348.
- deoxyribose-1-phosphate + 5-FU <-> Phosphate + Floxuridine in the cytosol. 5-fluorodeoxyuridine:phosphate deoxy-alpha-D-ribosyltransferase (EC 2.4.2.2, 2.4.2.4), encoded by MAHDIM_07850. KEGG R08230; MetaNetX MNXR111791.
- H2O + H+ + Cytidine -> NH3 + Uridine in the cytosol. Cytidine aminohydrolase (EC 3.5.4.5, 3.5.4.14), encoded by MAHDIM_07835. KEGG R01878; MetaNetX MNXR97039.
- Phosphate + N-D-Ribosylpyrimidine -> H+ + Ribose 1-phosphate + Pyrimidine in the cytosol. Pyrimidine-nucleoside:orthophosphate alpha-D-ribosyltransferase (EC 2.4.2.3, 2.4.2.2), encoded by MAHDIM_07850. KEGG R02298; MetaNetX MNXR107431.
- H2O + H+ + Deoxycytidine -> NH3 + Deoxyuridine in the cytosol. Deoxycytidine aminohydrolase (EC 3.5.4.5, 3.5.4.14), encoded by MAHDIM_07835. KEGG R02485; MetaNetX MNXR97207.
- H2O + H+ + 5'-Deoxy-5-fluorocytidine -> NH3 + Doxifluridine in the cytosol. 5'-deoxy-5-fluorocytidine aminohydrolase (EC 3.5.4.5, 3.5.4.14), encoded by MAHDIM_07835. KEGG R08221; MetaNetX MNXR111785.
- Phosphate + Doxifluridine <-> 5-FU + 5-Deoxyribose-1-phosphate in the cytosol. 5'-deoxy-5-fluorouridine:phosphate deoxy-alpha-D-ribosyltransferase (EC 2.4.2.2, 2.4.2.4), encoded by MAHDIM_07850. KEGG R08222; MetaNetX MNXR111786.

Genes: MAHDIM_07850, MAHDIM_07835, MAHDIM_05750